Path2Models BMID000000141530: Reactions with no subsystem (part 4 of 5)
Organism: Arthrobacter chlorophenolicus (strain A6 / ATCC 700700 / DSM 12829 / JCM 12360)
725 reactions and 596 genes.

- H2O + D-glyceraldehyde 3-phosphate + NAD(+) ⇌ 2 H(+) + NADH(2-) + 3-phospho-D-glycerate in the intracellular. MNXR22555_i (EC 1.2.1.3), encoded by MetaCyc_GH1A_88_MONOMER.
- phytenal: C20H38O + NAD(+) + H2O ⇌ phytenate: C20H37O2 + NADH(2-) + 2 H(+) in the intracellular. RXN66-479, encoded by MetaCyc_GH1A_88_MONOMER.
- H2O + (S)-1,2-epoxypropane + NAD(+) ⇌ H(+) + NADH(2-) + propene + dioxygen in the intracellular. alkene,NADH:oxygen oxidoreductase (EC 1.14.13.69), no gene assigned. KEGG R05730.
- H2O + (R)-1,2-epoxypropane + NAD(+) ⇌ H(+) + NADH(2-) + propene + dioxygen in the intracellular. alkene,NADH:oxygen oxidoreductase (EC 1.14.13.69), no gene assigned. KEGG R05729.
- H(+) + NADH(2-) + 2-oxopropyl-CoM(1-) ⇌ (S)-2-hydroxypropyl-CoM(1-) + NAD(+) in the intracellular. 2-(2-(S)-Hydroxypropylthio)ethanesulfonate dehydrogenase (EC 1.1.1.269), no gene assigned. KEGG R05690.
- (S)-1,2-epoxypropane + coenzyme M ⇌ (S)-2-hydroxypropyl-CoM(1-) in the intracellular. (S)-2-hydroxypropyl-CoM:2-mercaptoethanesulfonate lyase (epoxyalkane-ring-forming) (EC 4.4.1.23), encoded by MetaCyc_GH1A_1763_MONOMER. KEGG R05762.
- H2O + glycine + NAD(+) ⇌ H(+) + NADH(2-) + NH4(+) + glyoxylate in the intracellular. glycine:NAD+ oxidoreductase (deaminating) (EC 1.4.1.1, 1.4.1.10), encoded by MetaCyc_GH1A_542_MONOMER or MetaCyc_GH1A_899_MONOMER. KEGG R00365.
- 3 H(+) + 2 NADH(2-) + L-histidine zwitterion ⇌ L-histidinol(1+) + H2O + 2 NAD(+) in the intracellular. L-Histidinol:NAD+ oxidoreductase (EC 1.1.1.23), encoded by MetaCyc_GH1A_1615_MONOMER. KEGG R01158.
- H(+) + NADH(2-) + 5-chloro-5-deoxy-D-ribono-γ-lactone ⇌ 5-chloro-5-deoxy-D-ribose + NAD(+) in the intracellular. MNXR21665_i, no gene assigned.
- 5-chloro-5-deoxy-D-ribose + phosphate ⇌ 5-chloro-5-deoxyribose 1-phosphate + H2O in the intracellular. MNXR21668_i (EC 3.1.3.-), no gene assigned.
- 5'-chloro-5'-deoxyadenosine + phosphate ⇌ 5-chloro-5-deoxyribose 1-phosphate + adenine in the intracellular. MNXR21667_i (EC 2.4.2.1), encoded by MetaCyc_GH1A_1332_MONOMER.
- 5'-deoxy-5'-fluoroadenosine + phosphate ⇌ 5-fluoro-5-deoxy-D-ribose-1-phosphate + adenine in the intracellular. MNXR21687_i (EC 2.4.2.1), encoded by MetaCyc_GH1A_1332_MONOMER.
- H(+) + NADH(2-) + 4-hydroxybenzoyl-acetyl-CoA ⇌ 3-(4-hydroxyphenyl)-3-hydroxy-propionyl-CoA + NAD(+) in the intracellular. MNXR21331_i (EC 1.1.1.35), encoded by MetaCyc_GH1A_1677_MONOMER.
- H2O + 4-coumaroyl-CoA ⇌ 3-(4-hydroxyphenyl)-3-hydroxy-propionyl-CoA in the intracellular. MNXR21330_i (EC 4.2.1.17), encoded by MetaCyc_GH1A_640_MONOMER or MetaCyc_GH1A_3016_MONOMER or MetaCyc_GH1A_3110_MONOMER or MetaCyc_GH1A_3119_MONOMER or MetaCyc_GH1A_3367_MONOMER.
- H2O + NAD(+) + 3-dimethylsulfoniopropionaldehyde ⇌ 2 H(+) + NADH(2-) + S,S-dimethyl-beta-propiothetin in the intracellular. MNXR24001_i (EC 1.2.1.3), encoded by MetaCyc_GH1A_88_MONOMER.
- H(+) + NADH(2-) + D-tagaturonate ⇌ D-altronate + NAD(+) in the intracellular. MNXR4977_i (EC 1.1.1.58), encoded by MetaCyc_GH1A_797_MONOMER.
- H(+) + NADH(2-) + 3-oxohexanoyl-CoA ⇌ (S)-3-hydroxyhexanoyl-CoA + NAD(+) in the intracellular. MNXR62629_i (EC 1.1.1.35), encoded by MetaCyc_GH1A_1677_MONOMER.
- 2 Fe(2+) + 2 dioxygen ⇌ 2 Fe(3+) + 2 superoxide in the intracellular. MNXR22215_i, no gene assigned.
- H(+) + Fe(2+) + hydrogen peroxide ⇌ Fe(3+) + H2O + hydroxyl in the intracellular. MNXR62621_i, no gene assigned.
- H(+) + 8-oxo-dGTP ⇌ dGTP(3-) + hydroxyl in the intracellular. MNXR62372_i, no gene assigned.
- H(+) + 8-oxo-GTP ⇌ GTP + hydroxyl in the intracellular. MNXR62371_i, no gene assigned.
- 2 H(+) + 2 superoxide ⇌ hydrogen peroxide + dioxygen in the intracellular. superoxide:superoxide oxidoreductase (EC 1.15.1.1), encoded by MetaCyc_GH1A_1864_MONOMER. KEGG R00275.
- beta-D-glucose + dioxygen ⇌ hydrogen peroxide + 2-dehydro-D-glucopyranose in the intracellular. MNXR20674_i (EC 1.1.3.10), encoded by MetaCyc_GH1A_3587_MONOMER.
- nitroethane + dioxygen ⇌ nitrite + acetaldehyde + MNXM9214_i in the intracellular. MNXR19333_i (EC 1.13.12.16), encoded by MetaCyc_GH1A_765_MONOMER.
- 4-fluoro-L-threonine zwitterion + acetaldehyde ⇌ L-threonine zwitterion + fluoroacetaldehyde in the intracellular. fluoroacetaldehyde:L-threonine aldehydetransferase (EC 2.2.1.8), no gene assigned. KEGG R07247.
- 2 H2O + acetaldehyde ⇌ hydrogen peroxide + ethanol in the intracellular. MNXR1047_i (EC 1.11.1.6), encoded by MetaCyc_GH1A_3423_MONOMER or MetaCyc_GH1A_1770_MONOMER or MetaCyc_GH1A_2839_MONOMER.
- ethanol + phosphate ⇌ ethyl phosphate(2-) + H2O in the intracellular. MNXR23435_i (EC 3.1.3.1), encoded by MetaCyc_GH1A_3092_MONOMER or MetaCyc_GH1A_1148_MONOMER or MetaCyc_GH1A_1647_MONOMER.
- H(+) + urate + H2O + dioxygen ⇌ 5-hydroxyisouric acid + hydrogen peroxide in the intracellular. MNXR26467_i (EC 1.7.3.3), encoded by MetaCyc_GH1A_3266_MONOMER.
- 5,6,7,8-tetrahydrobiopterin + dioxygen + L-phenylalanine ⇌ 4a-hydroxytetrahydrobiopterin + L-tyrosine zwitterion in the intracellular. L-phenylalanine,tetrahydrobiopterin:oxygen oxidoreductase(4-hydroxylating) (EC 1.14.16.1), no gene assigned. KEGG R07211.
- 2 H(+) + dioxygen + L-tryptophan zwitterion ⇌ N-formylkynurenine in the intracellular. MNXR37809_i (EC 1.13.11.11, 1.13.11.52), encoded by MetaCyc_GH1A_1462_MONOMER.
- H(+) + H2O + (3,4-dihydroxyphenyl)acetate + FAD ⇌ H(+) + FADH2 + dioxygen + 4-hydroxyphenylacetate in the intracellular. MNXR63548_i (EC 1.14.14.9), encoded by MetaCyc_GH1A_4677_MONOMER.
- 2 H2O + 4 ferricytochrome c ⇌ 4 a reduced c-type cytochrome + dioxygen in the intracellular. MNXR61914_i (EC 1.9.3.1), encoded by MetaCyc_GH1A_1984_MONOMER or MetaCyc_GH1A_1992_MONOMER or MetaCyc_GH1A_1991_MONOMER.
- (S)-lactate + 2 ferricytochrome c ⇌ 2 a reduced c-type cytochrome + pyruvate in the intracellular. MNXR61999_i (EC 1.1.2.3), encoded by MetaCyc_GH1A_3198_MONOMER.
- 2 H(+) + 2 a reduced c-type cytochrome + pyruvate ⇌ 2 ferricytochrome c + (R)-lactate in the intracellular. MNXR61920_i (EC 1.1.2.4), encoded by MetaCyc_GH1A_153_MONOMER or MetaCyc_GH1A_882_MONOMER.
- pyruvate + N-acetyl-alpha-D-mannosamine ⇌ N-acetylneuraminate in the intracellular. MNXR61854_i (EC 4.1.3.3), no gene assigned.
- H2O + a sialyloligosaccharide ⇌ an oligosaccharide + N-acetylneuraminate in the intracellular. MNXR61700_i (EC 3.2.1.18), encoded by MetaCyc_GH1A_3443_MONOMER.
- H(+) + 2-hydroxy-6-oxohepta-2,4-dienoate ⇌ 3-methylcatechol + dioxygen in the intracellular. MNXR21314_i (EC 1.13.11.2), encoded by MetaCyc_GH1A_3602_MONOMER or MetaCyc_GH1A_3669_MONOMER.
- 2 plastoquinol-9 + dioxygen ⇌ 2 plastoquinone-9 + 2 H2O + 4 hnu in the intracellular. MNXR26753_i (EC 1.10.3.9), no gene assigned.
- H(+) + plastoquinone-9 + NADPH ⇌ plastoquinol-9 + NADP(+) in the intracellular. MNXR62581_i (EC 1.6.5.2), encoded by MetaCyc_GH1A_840_MONOMER.
- 2 H(+) + plastoquinol-9 + 2 an oxidized plastocyanin ⇌ 4 H(+) + plastoquinone-9 + 2 a reduced plastocyanin in the intracellular. Plastoquinol:oxidized-plastocyanin oxidoreductase (EC 1.10.9.1, 1.10.99.1), no gene assigned. KEGG R08409.
- reduced ferredoxin + an oxidized plastocyanin ⇌ oxidized ferredoxin + hnu + a reduced plastocyanin in the intracellular. plastocyanin:ferredoxin oxidoreductase (light-dependent) (EC 1.97.1.12), no gene assigned. KEGG R09542.
- CoA + oxidized ferredoxin + 5-chloro-4-hydroxy-2-oxopentanoate ⇌ 4-chloro-3-hydroxybutyryl-CoA + CO(2) + reduced ferredoxin in the intracellular. MNXR62453_i (EC 4.1.1.-), no gene assigned.
- 4-chloro-3-hydroxybutyryl-CoA ⇌ 4-chloro-crotonyl-CoA + H2O in the intracellular. MNXR21671_i (EC 4.2.1.-), no gene assigned.
- 2 H(+) + urea-1-carboxylate + ADP + phosphate ⇌ urea + CO(2) + H2O + ATP in the intracellular. MNXR11510_i (EC 6.3.4.6), no gene assigned.
- a cis-delta7-C26:1-[acp] + a malonyl-[acp] ⇌ a cis-delta9-3-oxo-C28:1-[acp] + CO(2) + holo-[acyl-carrier protein] in the intracellular. MNXR64033_i (EC 2.3.1.41), encoded by MetaCyc_GH1A_4680_MONOMER or MetaCyc_GH1A_350_MONOMER or MetaCyc_GH1A_2253_MONOMER.
- H(+) + a 3-oxo-pimelyl-[acp] methyl ester + NADPH ⇌ a 3R-hydroxypimelyl-[acp] methyl ester + NADP(+) in the intracellular. MNXR21510_i (EC 1.1.1.100), encoded by MetaCyc_GH1A_1909_MONOMER.
- H(+) + a cis,cis-delta19,31-3-oxo-C50:2-[acp] + NADPH ⇌ a cis,cis-delta19,31-3-hydroxyC50:2-[acp] + NADP(+) in the intracellular. MNXR64091_i (EC 1.1.1.100), encoded by MetaCyc_GH1A_1909_MONOMER.
- 3 H(+) + methyl-1,4-benzoquinone + NADPH ⇌ methyl-1,4-benzoquinol + NADP(+) in the intracellular. MNXR24265_i (EC 1.6.5.-), encoded by MetaCyc_GH1A_840_MONOMER.
- H(+) + NADPH + 4-(3'-acetyl-5'-hydroxy-4'-oxo-1',4'-dihydronapthalen-2'-yl)-3-oxobutanoate ⇌ NADP(+) + (S)-4-(3'-acetyl-5'-hydroxy-4'-oxo-1',4'-dihydronapthalen-2'-yl)-3-hydroxybutanoate in the intracellular. MNXR18770_i (EC 1.1.1.-), no gene assigned.
- H(+) + a cis,cis-delta5,23-3-oxo-C42:2-[acp] + NADPH ⇌ a cis,cis-delta5,23-3-hydroxyC42:2-[acp] + NADP(+) in the intracellular. MNXR64024_i (EC 1.1.1.100), encoded by MetaCyc_GH1A_1909_MONOMER.
- H(+) + a cis,cis-delta15,33-3-oxo-C52:2-[acp] + NADPH ⇌ a cis,cis-delta15,33-3-hydroxy C52:2-[acp] + NADP(+) in the intracellular. MNXR64017_i (EC 1.1.1.100), encoded by MetaCyc_GH1A_1909_MONOMER.
- L-glutamate + N-acetylglutaminylglutamine amide ⇌ L-glutamine zwitterion + N-acetylglutaminylglutamine in the intracellular. MNXR63001_i, encoded by MetaCyc_GH1A_21_MONOMER or MetaCyc_GH1A_1339_MONOMER or MetaCyc_GH1A_2073_MONOMER or MetaCyc_GH1A_3582_MONOMER.
- 1-ammonio-1-deoxy-scyllo-inositol + 2-oxoglutaramate ⇌ L-glutamine zwitterion + 2D-2,3,5/4,6-pentahydroxycyclohexanone in the intracellular. MNXR36807_i (EC 2.6.1.50), no gene assigned.
- 2 H2O + 2 ATP + 2 L-glutamine zwitterion + cobyrinate ⇌ 3 H(+) + 2 ADP + 2 L-glutamate + 2 phosphate + cob(II)yrinic acid a,c diamide(4-) in the intracellular. MNXR63614_i (EC 6.3.5.11), encoded by MetaCyc_GH1A_4648_MONOMER or MetaCyc_GH1A_4292_MONOMER or MetaCyc_GH1A_4545_MONOMER or MetaCyc_GH1A_1560_MONOMER or MetaCyc_GH1A_1576_MONOMER or MetaCyc_GH1A_3996_MONOMER.
- a 5,10-methylene-tetrahydrofolate + ATP + L-glutamate ⇌ a 5,10-methylene-tetrahydrofolate + ADP + phosphate in the intracellular. MNXR37935_i (EC 6.3.2.17), encoded by MetaCyc_GH1A_2191_MONOMER.
- ATP + an N10-formyl-tetrahydrofolate + L-glutamate ⇌ ADP + an N10-formyl-tetrahydrofolate + phosphate in the intracellular. MNXR37110_i (EC 6.3.2.17), encoded by MetaCyc_GH1A_2191_MONOMER.
- 5,10-methenyl-tetrahydropteroyl-[γ-Glu](n) + H2O ⇌ an N10-formyl-tetrahydrofolate in the intracellular. MNXR22733_i (EC 3.5.4.9), encoded by MetaCyc_GH1A_1212_MONOMER.
- H2O + an all-trans-retinyl ester ⇌ oleate + all-trans-retinol in the intracellular. MNXR22237_i (EC 3.1.1.1), encoded by MetaCyc_GH1A_4694_MONOMER or MetaCyc_GH1A_308_MONOMER or MetaCyc_GH1A_419_MONOMER or MetaCyc_GH1A_533_MONOMER or MetaCyc_GH1A_1388_MONOMER.
- H2O + a dietary all-trans-retinyl ester ⇌ oleate + all-trans-retinol in the intracellular. MNXR62631_i (EC 3.1.1.3), encoded by MetaCyc_GH1A_3033_MONOMER.
- acetoacetate + succinyl-CoA ⇌ succinate(2-) + acetoacetyl-CoA in the intracellular. MNXR64155_i (EC 2.8.3.5), encoded by MetaCyc_GH1A_654_MONOMER or MetaCyc_GH1A_656_MONOMER or MetaCyc_GH1A_1432_MONOMER or MetaCyc_GH1A_1433_MONOMER or MetaCyc_GH1A_3913_MONOMER or MetaCyc_GH1A_4698_MONOMER.
- H2O + dGDP + an oxidized NrdH glutaredoxin-like protein ⇌ GDP(2-) + a reduced NrdH glutaredoxin-like protein in the intracellular. MNXR63988_i (EC 1.17.4.-), no gene assigned.
- H2O + dADP + an oxidized NrdH glutaredoxin-like protein ⇌ ADP + a reduced NrdH glutaredoxin-like protein in the intracellular. MNXR63987_i (EC 1.17.4.-), no gene assigned.
- CDP + an oxidized NrdH glutaredoxin-like protein ⇌ H2O + dCDP + a reduced NrdH glutaredoxin-like protein in the intracellular. MNXR62119_i (EC 1.17.4.-), no gene assigned.
- UDP + a reduced NrdH glutaredoxin-like protein ⇌ H2O + dUDP + an oxidized NrdH glutaredoxin-like protein in the intracellular. MNXR63986_i (EC 1.17.4.-), no gene assigned.
- H(+) + guanosine 3',5'-bis(diphosphate) + AMP ⇌ ATP + GDP(2-) in the intracellular. MNXR55552_i (EC 2.7.6.5), encoded by MetaCyc_GH1A_2065_MONOMER.
- H(+) + CoA + itaconate(2-) + GTP ⇌ itaconyl-CoA(5-) + GDP(2-) + phosphate in the intracellular. Itaconate:CoA ligase (GDP-forming) (EC 6.2.1.4), encoded by MetaCyc_GH1A_952_MONOMER. KEGG R02405.
- H(+) + isobutyryl-CoA + FAD ⇌ H(+) + FADH2 + methylacrylyl-CoA in the intracellular. MNXR62024_i (EC 1.3.8.-), encoded by MetaCyc_GH1A_1431_MONOMER.
- H2O + methylacrylyl-CoA ⇌ 3-hydroxy-2-methylpropanoyl-CoA(4-) in the intracellular. MNXR62029_i (EC 4.2.1.17), encoded by MetaCyc_GH1A_640_MONOMER or MetaCyc_GH1A_3016_MONOMER or MetaCyc_GH1A_3110_MONOMER or MetaCyc_GH1A_3119_MONOMER or MetaCyc_GH1A_3367_MONOMER.
- H(+) + CoA + 3-hydroxy-2-isobutyrate ⇌ 3-hydroxy-2-methylpropanoyl-CoA(4-) + H2O in the intracellular. 3-Hydroxy-2-methylpropanoyl-CoA hydrolase (EC 3.1.2.4), no gene assigned. KEGG R03352.
- 2 H(+) + acetate + L-selenocysteine zwitterion ⇌ H(+) + O-acetyl-L-serine zwitterion + hydrogen selenide in the intracellular. O3-Acetyl-L-serine acetate-lyase (adding hydrogen sulfide) (EC 2.5.1.47), encoded by MetaCyc_GH1A_2239_MONOMER. KEGG R03601.
- H(+) + ATP + molybdopterin(3-) ⇌ diphosphate(3-) + adenylyl-molybdopterin in the intracellular. MNXR63502_i (EC 2.7.7.75), encoded by MetaCyc_GH1A_1474_MONOMER.
- H(+) + molybdic acid + adenylyl-molybdopterin ⇌ 3 H(+) + AMP + H2O + MoO2-molybdopterin cofactor in the intracellular. adenylyl-molybdopterin:molybdate molybdate transferase (AMP-forming) (EC 2.10.1.1), encoded by MetaCyc_GH1A_1472_MONOMER. KEGG R09735.
- H(+) + diphosphate(3-) + Mo(VI)-molybdopterin cytosine dinucleotide ⇌ H(+) + MoO2-molybdopterin cofactor + CTP(3-) in the intracellular. MNXR63933_i (EC 2.7.7.76), encoded by MetaCyc_GH1A_3254_MONOMER.
- 2 H2O + CTP(3-) ⇌ H(+) + 2 H(+) + CMP + 2 phosphate in the intracellular. MNXR9881_i (EC 3.6.1.5), no gene assigned.
- diphosphate(3-) + precursor Z ⇌ GTP in the intracellular. MNXR9544_i (EC 4.1.99.18), encoded by MetaCyc_GH1A_1470_MONOMER.
- H(+) + diphosphate(3-) + GTP ⇌ H(+) + guanosine 3'-diphosphate 5'-triphosphate + H2O in the intracellular. MNXR63945_i (EC 3.1.7.2), encoded by MetaCyc_GH1A_2065_MONOMER.
- 2'-deoxyribonucleoside triphosphate + DNA ⇌ diphosphate(3-) + DNA in the intracellular. Deoxynucleoside triphosphate:DNA deoxynucleotidyltransferase (EC 2.7.7.31, 2.7.7.49, 2.7.7.7), encoded by MetaCyc_GH1A_2018_MONOMER or MetaCyc_GH1A_2533_MONOMER or MetaCyc_GH1A_3220_MONOMER or MetaCyc_GH1A_2_MONOMER or MetaCyc_GH1A_223_MONOMER or MetaCyc_GH1A_701_MONOMER or MetaCyc_GH1A_856_MONOMER or MetaCyc_GH1A_1590_MONOMER or MetaCyc_GH1A_1612_MONOMER or MetaCyc_GH1A_1839_MONOMER or MetaCyc_GH1A_2082_MONOMER or MetaCyc_GH1A_3124_MONOMER or MetaCyc_GH1A_4602_MONOMER or MetaCyc_GH1A_4423_MONOMER or MetaCyc_GH1A_4533_MONOMER or MetaCyc_GH1A_4535_MONOMER. KEGG R00379.
- DNA + 2,6-diamino-5-formamido-4-hydroxypyrimidine ⇌ a DNA containing ring-opened 7-methylguanine + H2O in the intracellular. MNXR36914_i (EC 3.2.2.23), encoded by MetaCyc_GH1A_1570_MONOMER or MetaCyc_GH1A_2283_MONOMER.
- H2O + a RNA-DNA hybrid ⇌ DNA + a nucleoside monophosphate in the intracellular. MNXR61655_i (EC 3.1.26.4), encoded by MetaCyc_GH1A_4095_MONOMER or MetaCyc_GH1A_4224_MONOMER or MetaCyc_GH1A_914_MONOMER or MetaCyc_GH1A_2261_MONOMER.
- a tRNA precursor with a 5' extension and a long 3' trailer ⇌ a tRNA precursor with a 5' extension and a short 3' extension + a nucleoside monophosphate in the intracellular. MNXR37998_i (EC 3.1.13.1), encoded by MetaCyc_GH1A_2556_MONOMER.
- ribonucleoside diphosphate + a tRNA precursor with a 5' extension ⇌ a tRNA precursor with a 5' extension and a short 3' extension + phosphate in the intracellular. MNXR37999_i (EC 2.7.7.56), encoded by MetaCyc_GH1A_2362_MONOMER.
- a tRNA precursor with a 5' extension and a short 3' extension ⇌ a single-stranded RNA + a tRNA precursor with a short 3' extension in the intracellular. MNXR19665_i (EC 3.1.26.5), encoded by MetaCyc_GH1A_4001_MONOMER.
- RNase III mRNA processing substrate ⇌ RNase III processing product mRNA + 2 a single-stranded RNA in the intracellular. MNXR19663_i (EC 3.1.26.3), encoded by MetaCyc_GH1A_2284_MONOMER.
- a tRNA precursor with a 5' extension ⇌ a single-stranded RNA + an uncharged tRNA in the intracellular. MNXR24308_i (EC 3.1.26.5), no gene assigned.
- ribonucleoside diphosphate + an uncharged tRNA ⇌ a tRNA precursor with a short 3' extension + phosphate in the intracellular. MNXR38000_i (EC 2.7.7.56), encoded by MetaCyc_GH1A_2362_MONOMER.
- a tRNA precursor with a short 3' extension ⇌ an uncharged tRNA + a nucleoside monophosphate in the intracellular. MNXR38002_i (EC 3.1.13.5), no gene assigned.
- a nucleoside monophosphate ⇌ RNase II degradation substrate mRNA in the intracellular. MNXR36848_i (EC 3.1.13.1), encoded by MetaCyc_GH1A_2556_MONOMER.
- H2O + a nucleoside monophosphate ⇌ ribonucleoside + phosphate in the intracellular. 5'-ribonucleotide phosphohydrolase (EC 3.1.3.31, 3.1.3.5), encoded by MetaCyc_GH1A_4323_MONOMER. KEGG R07297.
- H2O + a dinucleotide (nucleic acid) ⇌ 2 H(+) + 2 a nucleoside monophosphate in the intracellular. MNXR62054_i (EC 3.6.1.9), encoded by MetaCyc_GH1A_1654_MONOMER.
- H2O + ribonucleoside triphosphate ⇌ H(+) + diphosphate(3-) + a nucleoside monophosphate in the intracellular. MNXR36946_i (EC 3.6.1.19), encoded by MetaCyc_GH1A_1241_MONOMER or MetaCyc_GH1A_2361_MONOMER.
- H2O + oligonucleotide ⇌ a nucleoside monophosphate in the intracellular. MNXR61639_i (EC 3.1.13.3), encoded by MetaCyc_GH1A_4429_MONOMER or MetaCyc_GH1A_2228_MONOMER.
- H2O + single-stranded DNA ⇌ a single-stranded oligodeoxyribonucleotide + a nucleoside monophosphate in the intracellular. MNXR61637_i (EC 3.1.11.6), encoded by MetaCyc_GH1A_2603_MONOMER or MetaCyc_GH1A_2602_MONOMER.
- a tRNA precursor with a 5' extension and a long 3' trailer ⇌ a tRNA precursor with a 5' extension + a nucleoside monophosphate in the intracellular. MNXR37944_i (EC 3.1.13.1), encoded by MetaCyc_GH1A_2556_MONOMER.
- a tRNA precursor with a 5' extension and a short 3' extension ⇌ a tRNA precursor with a 5' extension + a nucleoside monophosphate in the intracellular. MNXR38001_i (EC 3.1.13.5), no gene assigned.
- a nucleoside monophosphate ⇌ mutated tRNA in the intracellular. MNXR38004_i (EC 3.1.13.1), encoded by MetaCyc_GH1A_2556_MONOMER.
- 2 H(+) + diphosphate(3-) + AMP + a [tRNAIle2]-2-lysidine34 ⇌ a [tRNAIle2]-cytidine34 + ATP + L-lysinium(1+) in the intracellular. MNXR63196_i (EC 6.3.4.19), encoded by MetaCyc_GH1A_313_MONOMER.
- H(+) + 2 phosphate ⇌ diphosphate(3-) + H2O in the intracellular. diphosphate phosphohydrolase (EC 3.6.1.1), encoded by MetaCyc_GH1A_309_MONOMER. KEGG R00004.
- diphosphate(3-) + RNA ⇌ RNA + ribonucleoside triphosphate in the intracellular. MNXR14612_i (EC 2.7.7.48, 2.7.7.6), encoded by MetaCyc_GH1A_2708_MONOMER or MetaCyc_GH1A_2749_MONOMER or MetaCyc_GH1A_2750_MONOMER.
- RNA + ribonucleoside diphosphate ⇌ RNA + phosphate in the intracellular. MNXR17217_i (EC 2.7.7.56, 2.7.7.8), encoded by MetaCyc_GH1A_2362_MONOMER or MetaCyc_GH1A_1465_MONOMER.
- RNA + H2O ⇌ a 3' phosphooligonucleotide + nucleoside 3'-phosphate in the intracellular. MNXR61660_i (EC 3.1.27.1, 3.1.27.5), encoded by MetaCyc_GH1A_2556_MONOMER.
- H(+) + ATP + ribonucleoside diphosphate ⇌ ribonucleoside triphosphate + ADP in the intracellular. ATP:nucleoside-diphosphate phosphotransferase (EC 2.7.4.6), encoded by MetaCyc_GH1A_2189_MONOMER. KEGG R00331.
- a biotinylated [BCCP monomer] + diphosphate(3-) + AMP ⇌ a [biotin-carboxyl-carrier protein monomer] + ATP + biotin in the intracellular. MNXR20176_i (EC 6.3.4.15), encoded by MetaCyc_GH1A_1351_MONOMER or MetaCyc_GH1A_1916_MONOMER.
- 2 diphosphate(3-) + c-di-GMP(2-) ⇌ 2 GTP in the intracellular. GTP:GTP guanylyltransferase (EC 2.7.7.65), encoded by MetaCyc_GH1A_68_MONOMER or MetaCyc_GH1A_236_MONOMER. KEGG R08057.
- diphosphate(3-) + AMP + 3-[(3aS,4S,7aS)-7a-methyl-1,5-dioxo-octahydro-1H-inden-4-yl]propanoyl-CoA ⇌ CoA + ATP + 9,17-dioxo-1,2,3,4,10,19-hexanorandrostan-5-oate in the intracellular. MNXR22341_i (EC 6.2.1.3), no gene assigned.
- Dimethylallyl diphosphate + polynucleotide ⇌ diphosphate(3-) + a tRNA containing N6-dimethylallyladenosine in the intracellular. MNXR63935_i (EC 2.5.1.75), encoded by MetaCyc_GH1A_1491_MONOMER.
- ATP + a glutamine synthase ⇌ diphosphate(3-) + adenylyl-glutamine synthase in the intracellular. MNXR20434_i (EC 2.7.7.42), encoded by MetaCyc_GH1A_1622_MONOMER.
- ATP + messenger RNA ⇌ diphosphate(3-) + messenger RNA in the intracellular. MNXR62071_i (EC 2.7.7.19), encoded by MetaCyc_GH1A_4124_MONOMER or MetaCyc_GH1A_3989_MONOMER.
- a polycistronic tRNA precursor ⇌ a tRNA precursor with a 5' extension and a short 3' extension + a polycistronic tRNA precursor in the intracellular. MNXR24313_i (EC 3.1.26.12), no gene assigned.
- a polycistronic tRNA precursor ⇌ a polycistronic tRNA precursor + a tRNA precursor with a 5' extension and a long 3' trailer in the intracellular. MNXR24306_i (EC 3.1.26.12), no gene assigned.
- (6R)-5,10-methylenetetrahydrofolate + H2O ⇌ formaldehyde + (6S)-5,6,7,8-tetrahydrofolate in the intracellular. R09093, no gene assigned. KEGG R09093.
- 2 H2O + formaldehyde ⇌ methanol + hydrogen peroxide in the intracellular. methanol:hydrogen-peroxide oxidoreductase (EC 1.11.1.21, 1.11.1.6, 1.11.1.7), encoded by Achl_1733 or Achl_2782 or Achl_3365. KEGG R00602.
- methanol + a homogalacturonan ⇌ methylesterified 1,4-α-D-galacturonosyl + H2O in the intracellular. MNXR22497_i (EC 3.1.1.11), encoded by MetaCyc_GH1A_500_MONOMER or MetaCyc_GH1A_3885_MONOMER.
- H2O + a pectin ⇌ methanol + a pectate in the intracellular. MNXR37225_i (EC 3.1.1.11), encoded by MetaCyc_GH1A_500_MONOMER or MetaCyc_GH1A_3885_MONOMER.
- H(+) + methanol + indole-3-acetate ⇌ methyl indole-3-acetate + H2O in the intracellular. MNXR21002_i (EC 3.1.1.1), encoded by MetaCyc_GH1A_4694_MONOMER or MetaCyc_GH1A_308_MONOMER or MetaCyc_GH1A_419_MONOMER or MetaCyc_GH1A_533_MONOMER or MetaCyc_GH1A_1388_MONOMER.
- H(+) + methanol + salicylate ⇌ methyl salicylate + H2O in the intracellular. MNXR24752_i (EC 3.1.1.1), encoded by MetaCyc_GH1A_4694_MONOMER or MetaCyc_GH1A_308_MONOMER or MetaCyc_GH1A_419_MONOMER or MetaCyc_GH1A_533_MONOMER or MetaCyc_GH1A_1388_MONOMER.
- H2O + methyl (-)-jasmonate ⇌ H(+) + methanol + jasmonate in the intracellular. MNXR62209_i (EC 3.1.1.1), encoded by MetaCyc_GH1A_4694_MONOMER or MetaCyc_GH1A_308_MONOMER or MetaCyc_GH1A_419_MONOMER or MetaCyc_GH1A_533_MONOMER or MetaCyc_GH1A_1388_MONOMER.
- (6S)-5,6,7,8-tetrahydrofolate + N-formylmethionyl-tRNA(fMet) ⇌ 10-formyltetrahydrofolate(2-) + L-methionyl-tRNA(fMet) in the intracellular. MNXR62026_i (EC 2.1.2.9), encoded by MetaCyc_GH1A_1701_MONOMER.
- S-alkyl-L-cysteine + glycine ⇌ a [Cys-Gly]-S-conjugate + H2O in the intracellular. MNXR36124_i (EC 3.4.11.2), encoded by MetaCyc_GH1A_1917_MONOMER or MetaCyc_GH1A_2206_MONOMER.
- a purine 2'-deoxyribonucleoside: + phosphate ⇌ purine nucleobase + 2-deoxy-alpha-D-ribose 1-phosphate(2-) in the intracellular. RXN-14029, encoded by MetaCyc_GH1A_1332_MONOMER.
- purine ribonucleoside + arsenate(2-) ⇌ ribose-1-arsenate + purine nucleobase in the intracellular. MNXR37677_i (EC 2.4.2.1), encoded by MetaCyc_GH1A_1332_MONOMER.
- purine ribonucleoside + phosphate ⇌ alpha-D-ribose 1-phosphate(2-) + purine nucleobase in the intracellular. MNXR37237_i (EC 2.4.2.1), encoded by MetaCyc_GH1A_1332_MONOMER.
- 2 a biotinylated [BCCP monomer] ⇌ a biotinylated [BCCP dimer] in the intracellular. MNXR22800_i, no gene assigned.
- H(+) + HSO(3)(-) ⇌ HSO(3)(-) in the intracellular. MNXR23192_i, no gene assigned.
- thioredoxin + a protein-L-methionine-(S)-S-oxide ⇌ thioredoxin disulfide + H2O + L-methionine zwitterion in the intracellular. MNXR63596_i (EC 1.8.4.11), encoded by MetaCyc_GH1A_1684_MONOMER or MetaCyc_GH1A_2238_MONOMER.
- H2O + a protein with N-terminal methionine ⇌ L-methionine zwitterion + a peptide in the intracellular. MNXR61744_i (EC 3.4.11.18), encoded by MetaCyc_GH1A_1618_MONOMER or MetaCyc_GH1A_2719_MONOMER or MetaCyc_GH1A_2859_MONOMER.
- H(+) + 2 L-methionine zwitterion ⇌ S-methyl-L-methionine zwitterion + homocysteine zwitterion in the intracellular. MNXR2930_i (EC 2.1.1.10), encoded by MetaCyc_GH1A_1168_MONOMER.
- H2O + oligopeptide ⇌ a peptide + dipeptide in the intracellular. MNXR61756_i (EC 3.4.14.2, 3.4.14.4, 3.4.15.1, 3.4.15.4, 3.4.15.5), encoded by MetaCyc_GH1A_2077_MONOMER.
- 5-L-glutamyl amino acid + a peptide ⇌ a (5-L-glutamyl)-L-peptide + an L-amino acid in the intracellular. MNXR61958_i (EC 2.3.2.2), encoded by MetaCyc_GH1A_3825_MONOMER.
- H2O + a peptide ⇌ an L-amino acid + a peptide in the intracellular. MNXR61739_i (EC 3.4.11.1, 3.4.11.14, 3.4.11.16, 3.4.11.9, 3.4.16.5, 3.4.17.1, 3.4.17.18, 3.4.17.19), encoded by MetaCyc_GH1A_1637_MONOMER or MetaCyc_GH1A_2560_MONOMER.
- H2O + a peptide with a leader sequence ⇌ a leader sequence + a peptide in the intracellular. MNXR61786_i (EC 3.4.21.89), encoded by MetaCyc_GH1A_2262_MONOMER or MetaCyc_GH1A_2263_MONOMER or MetaCyc_GH1A_2919_MONOMER.
- protein polypeptide chain ⇌ a peptide in the intracellular. MNXR61742_i (EC 3.4.11.15, 3.4.11.20, 3.4.11.21, 3.4.11.3, 3.4.11.6, 3.4.18.1, 3.4.21.-, 3.4.21.1, 3.4.21.10, 3.4.21.100, 3.4.21.102, 3.4.21.103, 3.4.21.106, 3.4.21.107, 3.4.21.108, 3.4.21.109, 3.4.21.112, 3.4.21.117, 3.4.21.118, 3.4.21.12, 3.4.21.19, 3.4.21.2, 3.4.21.20, 3.4.21.25, 3.4.21.26, 3.4.21.3, 3.4.21.34, 3.4.21.35, 3.4.21.36, 3.4.21.37, 3.4.21.39, 3.4.21.4, 3.4.21.48, 3.4.21.49, 3.4.21.50, 3.4.21.53, 3.4.21.57, 3.4.21.59, 3.4.21.61, 3.4.21.62, 3.4.21.63, 3.4.21.64, 3.4.21.65, 3.4.21.66, 3.4.21.67, 3.4.21.70, 3.4.21.71, 3.4.21.76, 3.4.21.78, 3.4.21.79, 3.4.21.80, 3.4.21.81, 3.4.21.82, 3.4.21.90, 3.4.21.91, 3.4.21.92, 3.4.21.93, 3.4.21.94, 3.4.21.96, 3.4.21.97, 3.4.21.99, 3.4.22.1, 3.4.22.10, 3.4.22.15, 3.4.22.16, 3.4.22.2, 3.4.22.25, 3.4.22.27, 3.4.22.3, 3.4.22.30, 3.4.22.31, 3.4.22.32, 3.4.22.33, 3.4.22.34, 3.4.22.35, 3.4.22.37, 3.4.22.38, 3.4.22.39, 3.4.22.41, 3.4.22.42, 3.4.22.43, 3.4.22.44, 3.4.22.46, 3.4.22.47, 3.4.22.48, 3.4.22.50, 3.4.22.51, 3.4.22.52, 3.4.22.6, 3.4.22.67, 3.4.22.7, 3.4.22.8, 3.4.23.1, 3.4.23.12, 3.4.23.16, 3.4.23.18, 3.4.23.19, 3.4.23.2, 3.4.23.20, 3.4.23.21, 3.4.23.22, 3.4.23.23, 3.4.23.24, 3.4.23.25, 3.4.23.26, 3.4.23.28, 3.4.23.29, 3.4.23.3, 3.4.23.30, 3.4.23.31, 3.4.23.32, 3.4.23.34, 3.4.23.40, 3.4.23.41, 3.4.23.42, 3.4.23.44, 3.4.23.47, 3.4.23.49, 3.4.23.5, 3.4.24.1, 3.4.24.11, 3.4.24.12, 3.4.24.15, 3.4.24.17, 3.4.24.18, 3.4.24.20, 3.4.24.21, 3.4.24.22, 3.4.24.23, 3.4.24.24, 3.4.24.25, 3.4.24.26, 3.4.24.27, 3.4.24.28, 3.4.24.29, 3.4.24.30, 3.4.24.31, 3.4.24.33, 3.4.24.34, 3.4.24.35, 3.4.24.36, 3.4.24.37, 3.4.24.38, 3.4.24.39, 3.4.24.40, 3.4.24.41, 3.4.24.42, 3.4.24.43, 3.4.24.44, 3.4.24.45, 3.4.24.46, 3.4.24.47, 3.4.24.48, 3.4.24.49, 3.4.24.50, 3.4.24.51, 3.4.24.52, 3.4.24.53, 3.4.24.54, 3.4.24.6, 3.4.24.60, 3.4.24.61, 3.4.24.62, 3.4.24.63, 3.4.24.65, 3.4.24.66, 3.4.24.67, 3.4.24.69, 3.4.24.72, 3.4.24.73, 3.4.24.74, 3.4.24.78, 3.4.24.81, 3.4.24.83, 3.4.24.85, 3.4.25.1, 5.3.4.1), encoded by MetaCyc_GH1A_2198_MONOMER or MetaCyc_GH1A_2199_MONOMER or MetaCyc_GH1A_3975_MONOMER.
- big endothelin ⇌ endothelin 1 + a peptide in the intracellular. MNXR61813_i (EC 3.4.24.71), encoded by MetaCyc_GH1A_2002_MONOMER.
- H2O + a O-sialoglycoprotein ⇌ a peptide in the intracellular. MNXR61809_i (EC 3.4.24.57), encoded by MetaCyc_GH1A_2655_MONOMER.
- oligopeptide ⇌ a peptide in the intracellular. MNXR61783_i (EC 3.4.21.83, 3.4.24.16, 3.4.24.70), encoded by MetaCyc_GH1A_3097_MONOMER.
- thioredoxin ⇌ thioredoxin disulfide + 2 e(-) in the intracellular. MNXR64198_i, no gene assigned.
- thioredoxin + ribonucleoside diphosphate ⇌ thioredoxin disulfide + H2O + 2'-deoxyribonucleoside diphosphate in the intracellular. 2'-Deoxyribonucleoside diphosphate:oxidized-thioredoxin 2'-oxidoreductase (EC 1.17.4.1), encoded by MetaCyc_GH1A_2154_MONOMER or MetaCyc_GH1A_2155_MONOMER or MetaCyc_GH1A_4562_MONOMER or MetaCyc_GH1A_4567_MONOMER. KEGG R04294.
- (2S)-2-isopropylmalate(2-) ⇌ (2R,3S)-3-isopropylmalate(2-) in the intracellular. 3-isopropylmalate dehydratase (EC 4.2.1.33), encoded by Achl_2256 or Achl_2255 or MetaCyc_GH1A_2300_MONOMER or MetaCyc_GH1A_2301_MONOMER. KEGG R10170.
- acceptor beta-D-glucuronoside + H2O ⇌ a primary alcohol + D-glucuronate in the intracellular. MNXR61891_i (EC 3.2.1.31), no gene assigned.
- H2O + glycerol 1-phosphodiester ⇌ H(+) + sn-glycerol 3-phosphate(2-) + a primary alcohol in the intracellular. Glycerophosphodiester glycerophosphohydrolase (EC 3.1.4.46), encoded by MetaCyc_GH1A_233_MONOMER or MetaCyc_GH1A_547_MONOMER. KEGG R00857.
- a primary alcohol + phosphate ⇌ phosphate monoester (0) + H2O in the intracellular. phosphate-monoester phosphohydrolase (EC 3.1.3.1, 3.1.3.2), encoded by MetaCyc_GH1A_3092_MONOMER or MetaCyc_GH1A_1148_MONOMER or MetaCyc_GH1A_1647_MONOMER. KEGG R00626.
- sn-glycerol 1-phosphate(2-) + a diacylglycerol prolipoprotein ⇌ a prolipoprotein + sn-glycerol 3-phosphate(2-) in the intracellular. MNXR63856_i, encoded by MetaCyc_GH1A_1721_MONOMER.
- keto-D-fructuronate ⇌ D-glucuronate in the intracellular. MNXR61965_i (EC 5.3.1.12), encoded by MetaCyc_GH1A_796_MONOMER.
- H2O + linustatin ⇌ beta-D-glucose + linamarin in the intracellular. MNXR63103_i (EC 3.2.1.21), encoded by MetaCyc_GH1A_263_MONOMER or MetaCyc_GH1A_406_MONOMER or MetaCyc_GH1A_3598_MONOMER.
- H2O + cis-beta-D-glucosyl-2-hydroxycinnamate ⇌ beta-D-glucose + cis-2-coumarate in the intracellular. MNXR23025_i (EC 3.2.1.21), encoded by MetaCyc_GH1A_263_MONOMER or MetaCyc_GH1A_406_MONOMER or MetaCyc_GH1A_3598_MONOMER.